One subsystem of AGORA2 Staphylococcus aureus subsp aureus H29, a genome-scale metabolic model of Staphylococcus aureus subsp aureus H29, version 2.01: 5 reactions and 7 genes.

reaction | equation | compartment | EC | gene rule | PMID
Acetoacetyl Coenzyme A:Acetate Coa-Transferase | Acetoacetate + ATP + Coenzyme A -> Acetoacetyl-CoA + AMP + Diphosphate | cytosol | 6.2.1.16 | (D835_RS0112260 or D835_RS0100575 or D835_RS0111385) and unknown gene | -
2-Oxobutanoate formate lyase | 2-Oxobutanoate + Coenzyme A -> Formate + Propanoyl-CoA | cytosol | 2.3.1.54 | D835_RS0112500 | -
Phosphate acetyltransferase | hydrogenphosphate + Propanoyl-CoA -> Coenzyme A + Propanoyl phosphate | cytosol | 2.3.1.8 | D835_RS0111450 | -
Propionate kinase | ADP + Propanoyl phosphate <-> ATP + Propionate | cytosol | 2.7.2.1 | D835_RS0109005 | -
Acetate Coenzyme A Ligase (ADP-Forming) | ATP + Coenzyme A + Propionate -> ADP + hydrogenphosphate + Propanoyl-CoA | cytosol | 6.2.1.13 | unknown gene and D835_RS0108880 | -

Genes: D835_RS0112260, D835_RS0100575, D835_RS0111385, D835_RS0108880, D835_RS0112500, D835_RS0109005, D835_RS0111450

Subsystem: Propanoate metabolism